One subsystem of Escherichia coli str. K-12 substr. MG1655 (jmcamza/biotech-strains-gems), a genome-scale metabolic model of Escherichia coli: 3 reactions and 4 genes.
The model file names no subsystems; reactions are grouped by the subsystem or pathway that their identifiers have in BiGG, VMH, KEGG or MetaCyc, so a group may be only a fragment of its pathway.

reaction | equation | compartment | EC | gene rule | PMID
D Fructose 1 phosphate D glyceraldehyde 3 phosphate lyase | D-Fructose 1-phosphate ⇌ Dihydroxyacetone phosphate + D-Glyceraldehyde | cytosol | 4.1.2.13 | NP_416034.1 | -
L-rhamnose transport via proton symport | H+ [extracellular space] + L-Rhamnose [extracellular space] → H+ [cytosol] + L-Rhamnose [cytosol] | several | - | NP_418343.1 | -
D sorbitol dehydrogenase  D fructose producing | NAD+ + D-Sorbitol → D-Fructose + H+ + NADH | cytosol | 1.1.1.15 | NP_416288.1 or NP_416290.1 | -

Genes: NP_416034.1, NP_418343.1, NP_416288.1, NP_416290.1

Subsystem: Fructose and mannose metabolism